Reactions with no subsystem in Methylobacillus flagellatus (strain KT / ATCC 51484 / DSM 6875) (part 4 of 4)
Subsystem of Path2Models BMID000000141956, a genome-scale metabolic model of Methylobacillus flagellatus (strain KT / ATCC 51484 / DSM 6875). It holds 637 reactions and 429 genes.

reaction | equation | compartment | EC | gene rule | PMID
MNXR63879_i | H(+) + UDP + galactosyl-glucosyl-(heptosyl)3-Kdo2-lipid A-bisphosphate <=> UDP-alpha-D-galactose + glucosyl-(heptosyl)3-Kdo2-lipid A-bisphosphate | intracellular | 2.4.1.44 | - | -
MNXR37957_i | H(+) + ADP + glucosyl-(heptosyl)3-Kdo2-lipid A-bisphosphate <=> ATP + glucosyl-(heptosyl)3-Kdo2-lipid A-phosphate | intracellular | 2.7.1.- | - | -
MNXR37956_i | H(+) + ADP + glucosyl-(heptosyl)3-Kdo2-lipid A-phosphate <=> ADP-L-glycero-beta-D-manno-heptose + glucosyl-(heptosyl)2-Kdo2-lipid A-phosphate | intracellular | 2.4.-.- | MetaCyc_GHWJ_776_MONOMER | -
MNXR37955_i | H(+) + ADP + glucosyl-(heptosyl)2-Kdo2-lipid A-phosphate <=> ATP + glucosyl-(heptosyl)2-Kdo2-lipid A | intracellular | 2.7.1.- | MetaCyc_GHWJ_778_MONOMER | -
MNXR63878_i | H(+) + UDP + glucosyl-(heptosyl)2-Kdo2-lipid A <=> UDP-D-glucose(2-) + (heptosyl)2-Kdo2-lipid A | intracellular | 2.4.1.- | MetaCyc_GHWJ_777_MONOMER | -
MNXR61542_i | H(+) + a 3-D-glucosyl-1,2-diacylglycerol + UDP <=> UDP-D-glucose(2-) + 1,2-diacyl-sn-glycerol | intracellular | 2.4.1.157 | MetaCyc_GHWJ_813_MONOMER | -
RXN-13805 | hexadecanedioyl-CoA: C37H60N7O19P3S + sn-glycerol 3-phosphate(2-) <=> CoA + 1-C16:0-DCA-2-LPA: C19H35O9P | intracellular | - | MetaCyc_GHWJ_1545_MONOMER | -
MNXR63856_i | sn-glycerol 1-phosphate(2-) + a diacylglycerol prolipoprotein <=> a prolipoprotein + sn-glycerol 3-phosphate(2-) | intracellular | - | MetaCyc_GHWJ_356_MONOMER | -
MNXR61799_i | a prolipoprotein + H2O <=> a cleaved lipoprotein signal peptide + lipoprotein | intracellular | 3.4.23.36 | MetaCyc_GHWJ_2264_MONOMER | -
Phosphoenolpyruvate:glycerone phosphotransferase | pyruvate + glycerone phosphate <=> glycerone + phosphoenolpyruvate | intracellular | 2.7.1.121 | MetaCyc_GHWJ_984_MONOMER or MetaCyc_GHWJ_1128_MONOMER | -
MNXR61613_i | pyruvate + 3'-phospho-L-histidine <=> a [protein]-L-histidine + phosphoenolpyruvate | intracellular | 2.7.3.9 | MetaCyc_GHWJ_160_MONOMER | -
MNXR19579_i | H(+) + a protein N-phospho-L-histidine + ADP <=> ATP + a [protein]-L-histidine | intracellular | 2.7.13.3 | MetaCyc_GHWJ_675_MONOMER or MetaCyc_GHWJ_1209_MONOMER | -
MNXR57496_i | H(+) + ascorbate + L-dehydroascorbate <=> 2 Ascorbate radical | intracellular | 1.11.1.11 | - | -
MNXR56782_i | 2 H2O + 2 Ascorbate radical <=> 2 H(+) + 2 ascorbate + hydrogen peroxide | intracellular | 1.11.1.11 | - | -
MNXR22154_i | H(+) + 2 ascorbate + hydrogen peroxide <=> ascorbate + 2 H2O + L-dehydroascorbate | intracellular | 1.11.1.11 | - | -
MNXR22392_i | H(+) + H2O + L-dehydroascorbate <=> dehydroascorbate (bicyclic form) | intracellular | - | - | -
MNXR22391_i | H(+) + 2,3-diketogulonate <=> dehydroascorbate (bicyclic form) | intracellular | - | - | -
MNXR22393_i | 3 H(+) + L-threonate + oxalate(2-) <=> hydrogen peroxide + dehydroascorbate (bicyclic form) | intracellular | - | - | -
MNXR22397_i | 3 H(+) + cyclic-2,3-O-oxalyl-L-threonate <=> dehydroascorbate (bicyclic form) | intracellular | - | - | -
MNXR37108_i | a tetrahydrofolate-glutamate + ATP + L-glutamate <=> a tetrahydrofolate-glutamate + ADP + phosphate | intracellular | 6.3.2.17 | - | -
MNXR37935_i | a 5,10-methylene-tetrahydrofolate + ATP + L-glutamate <=> a 5,10-methylene-tetrahydrofolate + ADP + phosphate | intracellular | 6.3.2.17 | - | -
MNXR20332_i | a cis-3-enoyl-CoA <=> a trans-2-enoyl-CoA | intracellular | 5.3.3.8 | - | -
phenyl acetate acetylhydrolase | H2O + phenyl acetate <=> H(+) + acetate + phenol | intracellular | 3.1.1.2 | MetaCyc_GHWJ_1279_MONOMER | -
aryl-sulfate sulfohydrolase | H(+) + phenol + sulfate <=> aryl sulfate + H2O | intracellular | 3.1.6.1 | MetaCyc_GHWJ_1433_MONOMER | -
MNXR23192_i | H(+) + HSO(3)(-) <=> HSO(3)(-) | intracellular | - | - | -
3-isopropylmalate dehydratase | (2S)-2-isopropylmalate(2-) <=> (2R,3S)-3-isopropylmalate(2-) | intracellular | 4.2.1.33 | Mfla_1705 or Mfla_1704 or MetaCyc_GHWJ_1745_MONOMER or MetaCyc_GHWJ_1746_MONOMER | -
MNXR24217_i | a peptidoglycan polymer <=> a peptidoglycan polymer with GlcNAc end + a peptidoglycan polymer with 1,6-anhydromuropeptide end | intracellular | 3.2.1.- | MetaCyc_GHWJ_1241_MONOMER | -
MNXR22022_i | H2O + benzyl-6-hydroxy-2-cyclohexene-on-oyl <=> H(+) + benzyl alcohol + 6-hydroxy-2-cyclohexen-one-carboxylate | intracellular | 3.1.1.1 | MetaCyc_GHWJ_2187_MONOMER | -
MNXR22021_i | H2O + salicyl-6-hydroxy-2-cyclohexene-on-oyl <=> H(+) + salicyl alcohol + 6-hydroxy-2-cyclohexen-one-carboxylate | intracellular | 3.1.1.1 | MetaCyc_GHWJ_2187_MONOMER | -
MNXR22237_i | H2O + an all-trans-retinyl ester <=> oleate + all-trans-retinol | intracellular | 3.1.1.1 | MetaCyc_GHWJ_2187_MONOMER | -
RXN-13908 | 10-formyltetrahydrofolate-4a-carbinolamine: C20H21N7O8 <=> q-10-formyldihydrofolate: C20H19N7O7 + H2O | intracellular | - | MetaCyc_GHWJ_1687_MONOMER | -
MNXR2316_i | (6R)-5,10-methenyltetrahydrofolate + ADP + phosphate <=> (6S)-5-formyltetrahydrofolate(2-) + ATP | intracellular | 6.3.3.2 | - | -
MNXR9196_i | a 16S rRNA pseudouridine516 <=> a 16S rRNA uridine516 | intracellular | 5.4.99.19 | MetaCyc_GHWJ_978_MONOMER or MetaCyc_GHWJ_1122_MONOMER or MetaCyc_GHWJ_2588_MONOMER | -
MNXR24194_i | a DNA segment <=> a DNA segment in reverse orientation | intracellular | 5.99.1.- | MetaCyc_GHWJ_592_MONOMER or MetaCyc_GHWJ_1180_MONOMER | -
MNXR24324_i | AMP + RNase II substrate with no poly-A tail <=> RNase II poly-A substrate mRNA | intracellular | 3.1.13.1 | MetaCyc_GHWJ_1263_MONOMER or MetaCyc_GHWJ_2169_MONOMER or MetaCyc_GHWJ_1665_MONOMER | -
MNXR63871_i | ADP + single-stranded DNA + phosphate <=> a supercoiled duplex DNA + ATP | intracellular | - | MetaCyc_GHWJ_53_MONOMER or MetaCyc_GHWJ_380_MONOMER or MetaCyc_GHWJ_421_MONOMER or MetaCyc_GHWJ_428_MONOMER or MetaCyc_GHWJ_976_MONOMER or MetaCyc_GHWJ_1120_MONOMER | -
MNXR9339_i | H2O + adenosylcobalamin 5'-phosphate <=> adenosylcobalamin + phosphate | intracellular | 3.1.3.73 | MetaCyc_GHWJ_110_MONOMER | -
MNXR37313_i | beta-D-glucose 1-phosphate(2-) <=> alpha-D-glucose 1-phosphate(2-) | intracellular | - | - | -
MNXR61973_i | limit dextrin + alpha-D-glucose 1-phosphate(2-) <=> glycogen + phosphate | intracellular | 2.4.1.1 | MetaCyc_GHWJ_156_MONOMER or MetaCyc_GHWJ_902_MONOMER or MetaCyc_GHWJ_1046_MONOMER | -
MNXR37145_i | alpha-maltotetraose + alpha-D-glucose 1-phosphate(2-) <=> glycogen + phosphate | intracellular | 2.4.1.1 | MetaCyc_GHWJ_156_MONOMER or MetaCyc_GHWJ_902_MONOMER or MetaCyc_GHWJ_1046_MONOMER | -
MNXR63227_i | H2O + glycogen <=> linear maltodextrin | intracellular | 3.2.1.68 | MetaCyc_GHWJ_1216_MONOMER | -
MNXR61690_i | alpha,alpha-trehalose + linear maltodextrin <=> a maltooligosyl-trehalose | intracellular | 3.2.1.141 | MetaCyc_GHWJ_1453_MONOMER or MetaCyc_GHWJ_1455_MONOMER or MetaCyc_GHWJ_2671_MONOMER | -
MNXR61837_i | linear maltodextrin <=> a maltooligosyl-trehalose | intracellular | 5.4.99.15 | MetaCyc_GHWJ_1452_MONOMER | -
1,4-alpha-D-Glucan:orthophosphate alpha-D-glucosyltransferase | linear maltodextrin + phosphate <=> linear maltodextrin + alpha-D-glucose 1-phosphate(2-) | intracellular | 2.4.1.1 | MetaCyc_GHWJ_156_MONOMER or MetaCyc_GHWJ_902_MONOMER or MetaCyc_GHWJ_1046_MONOMER | -
MNXR62566_i | linear maltodextrin + alpha-D-glucose <=> linear maltodextrin + beta-maltose | intracellular | 2.4.1.25 | MetaCyc_GHWJ_1402_MONOMER | -
MNXR62565_i | starch + H2O <=> D-glucopyranose + linear maltodextrin + beta-maltose | intracellular | 3.2.1.- | MetaCyc_GHWJ_1455_MONOMER or MetaCyc_GHWJ_2671_MONOMER | -
MNXR39720_i | H2O + alpha-maltotriose <=> beta-maltose + alpha-D-glucose | intracellular | 3.2.1.20 | - | -
MNXR39730_i | beta-D-glucose + alpha-maltotetraose <=> alpha-maltotriose + beta-maltose | intracellular | 2.4.1.25 | MetaCyc_GHWJ_1402_MONOMER | -
MNXR61672_i | starch + H2O <=> glucose + beta-maltose | intracellular | 3.2.1.1 | MetaCyc_GHWJ_1455_MONOMER or MetaCyc_GHWJ_2671_MONOMER | -
MNXR39737_i | alpha-maltotriose + alpha-D-glucose 1-phosphate(2-) <=> alpha-maltotetraose + phosphate | intracellular | 2.4.1.1 | MetaCyc_GHWJ_156_MONOMER or MetaCyc_GHWJ_902_MONOMER or MetaCyc_GHWJ_1046_MONOMER | -
MNXR63884_i | H2O + limit dextrin <=> alpha-maltotetraose + a debranched limit dextrin | intracellular | 3.2.1.33 | MetaCyc_GHWJ_505_MONOMER | -
MNXR37839_i | alpha-D-glucose 1-phosphate(2-) <=> a debranched limit dextrin + phosphate | intracellular | 2.4.1.1 | MetaCyc_GHWJ_156_MONOMER or MetaCyc_GHWJ_902_MONOMER or MetaCyc_GHWJ_1046_MONOMER | -
MNXR19762_i | beta-D-glucose + a debranched limit dextrin <=> a limit dextrin with short branches + H2O | intracellular | 3.2.1.33 | MetaCyc_GHWJ_505_MONOMER | -
MNXR63669_i | limit dextrin <=> a limit dextrin with short branches | intracellular | 2.4.1.25 | MetaCyc_GHWJ_1402_MONOMER | -
MNXR62592_i | alpha-maltotriose + glucan <=> D-glucopyranose + glucan | intracellular | 2.4.1.25 | MetaCyc_GHWJ_1402_MONOMER | -
D-Glucose-1-phosphate phosphohydrolase | H2O + alpha-D-glucose 1-phosphate(2-) <=> D-glucopyranose + phosphate | intracellular | 3.1.3.10 | - | -
MNXR61972_i | ADP + alpha-D-glucose <=> ADP-D-glucose + alpha-D-glucose | intracellular | 2.4.1.21 | MetaCyc_GHWJ_1509_MONOMER | -
MNXR63885_i | phosphate + alpha-D-glucose <=> alpha-D-glucose 1-phosphate(2-) + alpha-D-glucose | intracellular | 2.4.1.1 | MetaCyc_GHWJ_156_MONOMER or MetaCyc_GHWJ_902_MONOMER or MetaCyc_GHWJ_1046_MONOMER | -
MNXR14470_i | H2O + nigerose <=> 2 alpha-D-glucose | intracellular | 3.2.1.-, 3.2.1.20, 3.2.1.3 | MetaCyc_GHWJ_6_MONOMER or MetaCyc_GHWJ_844_MONOMER or MetaCyc_GHWJ_988_MONOMER or MetaCyc_GHWJ_1401_MONOMER or MetaCyc_GHWJ_2063_MONOMER | -
MNXR22483_i | a long-linear glucan + alpha-D-glucose <=> a short glucan | intracellular | 2.4.1.25 | MetaCyc_GHWJ_1402_MONOMER | -
MNXR22480_i | H2O + a long-linear glucan <=> a short glucan | intracellular | 3.2.1.1 | MetaCyc_GHWJ_1455_MONOMER or MetaCyc_GHWJ_2671_MONOMER | -
MNXR61970_i | alpha-D-glucose <=> glycogen | intracellular | 2.4.1.18 | MetaCyc_GHWJ_1399_MONOMER | -
MNXR22897_i | glycogen <=> a glucosylated glycogenin | intracellular | 2.4.1.18 | - | -
MNXR63373_i | alpha-D-glucose <=> starch | intracellular | 2.4.1.18 | MetaCyc_GHWJ_1399_MONOMER | -
MNXR22478_i | starch + H2O <=> a large-branched glucan | intracellular | 3.2.1.1 | MetaCyc_GHWJ_1455_MONOMER or MetaCyc_GHWJ_2671_MONOMER | -
MNXR61734_i | H2O + alpha-D-glucose <=> alpha-maltohexaose + alpha-D-glucose | intracellular | 3.2.1.1, 3.2.1.98 | MetaCyc_GHWJ_1455_MONOMER or MetaCyc_GHWJ_2671_MONOMER | -
MNXR61869_i | H2O + alpha-D-glucose <=> alpha-maltopentaose + alpha-D-glucose | intracellular | 3.2.1.1 | MetaCyc_GHWJ_1455_MONOMER or MetaCyc_GHWJ_2671_MONOMER | -
MNXR37629_i | a long-linear glucan + phosphate <=> a long-linear glucan + alpha-D-glucose 1-phosphate(2-) | intracellular | 2.4.1.1 | MetaCyc_GHWJ_156_MONOMER or MetaCyc_GHWJ_902_MONOMER or MetaCyc_GHWJ_1046_MONOMER | -
MNXR37560_i | a linear malto-oligosaccharide + phosphate <=> a linear malto-oligosaccharide + alpha-D-glucose 1-phosphate(2-) | intracellular | 2.4.1.1 | MetaCyc_GHWJ_156_MONOMER or MetaCyc_GHWJ_902_MONOMER or MetaCyc_GHWJ_1046_MONOMER | -
MNXR20373_i | H(+) + alpha-D-galactose 1-phosphate(2-) + ADP <=> ATP + alpha-D-galactose | intracellular | 2.7.1.6 | - | -
MNXR8754_i | beta-D-galactose <=> alpha-D-galactose | intracellular | 5.1.3.3, 5.1.3.- | MetaCyc_GHWJ_358_MONOMER | -
MNXR62226_i | glycolaldehyde + 2-amino-6-(hydroxymethyl)-7,8-dihydropteridin-4-ol <=> 7,8-dihydromonapterin | intracellular | 4.1.2.25 | MetaCyc_GHWJ_2387_MONOMER | -
MNXR19561_i | H(+) + ADP + a protein-L-tyrosine phosphate <=> ATP + a [protein]-L-tyrosine | intracellular | 2.7.10.1, 2.7.10.2 | MetaCyc_GHWJ_2073_MONOMER | -
MNXR63873_i | single-stranded DNA <=> a short RNA Segment | intracellular | 2.7.7.- | MetaCyc_GHWJ_2382_MONOMER | -
MNXR21330_i | H2O + 4-coumaroyl-CoA <=> 3-(4-hydroxyphenyl)-3-hydroxy-propionyl-CoA | intracellular | 4.2.1.17 | MetaCyc_GHWJ_2718_MONOMER | -
MNXR22956_i | a cis-2-enoyl-CoA + H2O <=> a (3R)-3-hydroxyacyl-CoA | intracellular | 4.2.1.17 | MetaCyc_GHWJ_2718_MONOMER | -
D-glycero-beta-D-manno-heptose-7-phosphate aldose-ketose-isomerase | sedoheptulose 7-phosphate(2-) <=> D-glycero-D-manno-heptose 7-phosphate | intracellular | 5.3.1.28 | MetaCyc_GHWJ_793_MONOMER or MetaCyc_GHWJ_2342_MONOMER | -
MNXR58824_i | H(+) + D-glycero-beta-D-manno-heptose 1,7-bisphosphate + ADP <=> D-glycero-D-manno-heptose 7-phosphate + ATP | intracellular | 2.7.1.167 | MetaCyc_GHWJ_792_MONOMER | -
MNXR21182_i | 4 H2O + 2 a peptidoglycan dimer (mycobacteria) <=> H(+) + a peptidoglycan with D,D cross-links (mycobacteria) + 4 D-alanine zwitterion + ω, mono-trans,octa-cis-decaprenyl diphosphate | intracellular | - | MetaCyc_GHWJ_2521_MONOMER | -
MNXR21372_i | H(+) + ω, mono-trans,octa-cis-decaprenyl diphosphate + a peptidoglycan dimer (mycobacteria) <=> 2 N-acetylglucosamine--N-acetylmuramyl-(pentapeptide) pyrophosphoryl-decaprenol | intracellular | 2.4.1.- | MetaCyc_GHWJ_2521_MONOMER | -
MNXR62270_i | H(+) + N-acetylglucosamine--N-acetylmuramyl-(pentapeptide) pyrophosphoryl-decaprenol + UDP <=> N-acetylmuramoyl-pentapeptide-diphospho-decaprenol + UDP-N-acetyl-alpha-D-glucosamine(2-) | intracellular | 2.4.1.227 | MetaCyc_GHWJ_2326_MONOMER | -
MNXR62269_i | UDP-N-acetylmuramoyl-L-alanyl-D-glutamyl-6-carboxy-L-lysyl-D-alanyl-D-alanine + trans,octacis-decaprenyl phosphate <=> N-acetylmuramoyl-pentapeptide-diphospho-decaprenol + UMP(2-) | intracellular | 2.7.8.- | MetaCyc_GHWJ_2329_MONOMER | -
RXN-14025 | UMP(2-) + H2O <=> uridine + phosphate | intracellular | - | - | -
MNXR6175_i | H2O + uridine <=> uracil + aldehydo-D-ribose | intracellular | 3.2.2.3 | - | -
MNXR5507_i | H2O + cytidine <=> aldehydo-D-ribose + cytosine | intracellular | 3.2.2.- | - | -
MNXR20082_i | H2O + adenosine <=> adenine + aldehydo-D-ribose | intracellular | 3.2.2.7 | - | -
MNXR24255_i | beta-D-ribose <=> aldehydo-D-ribose | intracellular | - | - | -
MNXR24137_i | uracil + an AP(apurinic or apyrimidinic) site created by glycosylic bond cleavage <=> a DNA with uracil | intracellular | 3.2.2.27 | MetaCyc_GHWJ_1799_MONOMER or MetaCyc_GHWJ_2654_MONOMER | -
MNXR37391_i | ditrans,octacis-undecaprenyl phosphate + UDP-N-acetylmuramoyl-L-alanyl-γ-D-glutamyl-L-lysyl-D-alanine <=> N-acetylmuramoyl-L-alanyl-γ-D-glutamyl-L-lysyl- D-alanyl-diphosphoundecaprenol + UMP(2-) | intracellular | 2.7.8.13 | MetaCyc_GHWJ_2329_MONOMER | -
MNXR62354_i | H(+) + N-acetylmuramoyl-L-alanyl-D-glutamyl-L-lysyl-D-alanine-diphosphoundecaprenyl-N-acetylglucosamine + UDP <=> N-acetylmuramoyl-L-alanyl-γ-D-glutamyl-L-lysyl- D-alanyl-diphosphoundecaprenol + UDP-N-acetyl-alpha-D-glucosamine(2-) | intracellular | 2.4.1.227 | MetaCyc_GHWJ_2326_MONOMER | -
MNXR36198_i | UDP-N-acetylmuramoyl-L-alanyl-gamma-D-glutamyl-L-lysyl-D-alanyl-D-alanine(3-) + ditrans,octacis-undecaprenyl phosphate <=> undecaprenyldiphosphonato-N-acetylmuramoyl-L-alanyl-D-gamma-glutamyl-L-lysyl-D-alanyl-D-alanine + UMP(2-) | intracellular | 2.7.8.13 | MetaCyc_GHWJ_2329_MONOMER | -
MNXR21181_i | 4 H2O + 2 a peptidoglycan dimer (mycobacteria) <=> H(+) + a peptidoglycan with L,D cross-links (mycobacteria) + 4 D-alanine zwitterion + ω, mono-trans,octa-cis-decaprenyl diphosphate | intracellular | - | - | -
MNXR62278_i | H(+) + a peptidoglycan with D,D cross-link (S. aureus) + 4 D-alanine zwitterion + Undecaprenyl diphosphate <=> 2 a peptidoglycan dimer (S. aureus) + 3 H2O | intracellular | 3.4.16.4 | MetaCyc_GHWJ_395_MONOMER or MetaCyc_GHWJ_2556_MONOMER | -
MNXR62347_i | H(+) + a peptidoglycan dimer (S. aureus) + Undecaprenyl diphosphate <=> 2 undecaprenyldiphospho-N-acetyl-(N-acetylglucosaminyl)muramoyl-L-alanyl-D-isoglutaminyl-(glycyl)5-L-lysyl-D-alanyl-D-alanine | intracellular | 2.4.1.129 | MetaCyc_GHWJ_2332_MONOMER or MetaCyc_GHWJ_2521_MONOMER or MetaCyc_GHWJ_2553_MONOMER | -
MNXR19851_i | D-alanine zwitterion + a N-acetylglucosamine--N-acetylmuramyl-(tetrapeptide) pyrophosphoryl-undecaprenol <=> a lipid II + H2O | intracellular | 3.4.16.4 | MetaCyc_GHWJ_395_MONOMER or MetaCyc_GHWJ_2556_MONOMER | -
MNXR62358_i | H(+) + a peptidoglycan with D,D cross-link (E. faecium) + 4 D-alanine zwitterion + Undecaprenyl diphosphate <=> 2 a peptidoglycan dimer (E. faeciums) + 3 H2O | intracellular | 3.4.16.4 | MetaCyc_GHWJ_395_MONOMER or MetaCyc_GHWJ_2556_MONOMER | -
MNXR62357_i | H(+) + a peptidoglycan dimer (E. faeciums) + Undecaprenyl diphosphate <=> 2 N-acetylmuramoyl-L-alanyl-D-isoglutaminyl-N-(β-D-asparaginyl)-L-lysyl-D-alanyl-D-alanine-diphosphoundecaprenyl-N-acetylglucosamine | intracellular | 2.4.1.129 | MetaCyc_GHWJ_2332_MONOMER or MetaCyc_GHWJ_2521_MONOMER or MetaCyc_GHWJ_2553_MONOMER | -
MNXR62348_i | a peptidoglycan dimer (meso-diaminopimelate containing) + 2 H2O <=> a peptidoglycan with D,D cross-links (meso-diaminopimelate containing) + 2 D-alanine zwitterion + Undecaprenyl diphosphate | intracellular | 3.4.16.4 | MetaCyc_GHWJ_395_MONOMER or MetaCyc_GHWJ_2556_MONOMER | -
MNXR61525_i | undecaprenyldiphosphonato-N-acetyl-(N-acetylglucosaminyl)muramoyl-L-alanyl-gamma-D-glutamyl-L-lysyl-D-alanyl-D-alanine + peptidoglycan <=> peptidoglycan + Undecaprenyl diphosphate | intracellular | 2.4.1.129 | MetaCyc_GHWJ_2332_MONOMER or MetaCyc_GHWJ_2521_MONOMER or MetaCyc_GHWJ_2553_MONOMER | -
MNXR62355_i | H(+) + a peptidoglycan dimer (tetrapeptide) + Undecaprenyl diphosphate <=> 2 N-acetylmuramoyl-L-alanyl-D-isoglutaminyl-N-(β-D-asparaginyl)-L-lysyl-D-alanine-diphosphoundecaprenyl-N-acetylglucosamine | intracellular | 2.4.1.129 | MetaCyc_GHWJ_2332_MONOMER or MetaCyc_GHWJ_2521_MONOMER or MetaCyc_GHWJ_2553_MONOMER | -
MNXR63920_i | H(+) + a peptidoglycan dimer (meso-diaminopimelate containing) + Undecaprenyl diphosphate <=> 2 N-acetylmuramoyl-L-alanyl-D-glutamyl-meso-2,6-diaminopimelyl-D-alanyl-D-alanine-diphosphoundecaprenyl-N-acetylglucosamine | intracellular | 2.4.1.129 | MetaCyc_GHWJ_2503_MONOMER or MetaCyc_GHWJ_2332_MONOMER or MetaCyc_GHWJ_2521_MONOMER or MetaCyc_GHWJ_2553_MONOMER | -
MNXR20475_i | H(+) + a kanamycin-3-phosphate + ADP <=> kanamycins + ATP | intracellular | 2.7.1.95 | MetaCyc_GHWJ_2205_MONOMER | -
MNXR9193_i | a tRNA pseudouridine32 <=> a tRNA uridine32 | intracellular | 5.4.99.28 | MetaCyc_GHWJ_1651_MONOMER or MetaCyc_GHWJ_2195_MONOMER | -
MNXR9197_i | a 23S rRNA pseudouridine2457 <=> a 23S rRNA uridine2457 | intracellular | 5.4.99.20 | MetaCyc_GHWJ_1651_MONOMER or MetaCyc_GHWJ_2195_MONOMER | -
MNXR9199_i | a pseudouridine2605 in 23S rRNA <=> a 23S rRNA uridine2605 | intracellular | 5.4.99.22 | MetaCyc_GHWJ_1651_MONOMER or MetaCyc_GHWJ_1918_MONOMER or MetaCyc_GHWJ_2195_MONOMER | -
MNXR21745_i | a 23S rRNA pseudouridine955/2504/2580 <=> a 23S rRNA uridine955/2504/2580 | intracellular | 5.4.99.24 | MetaCyc_GHWJ_1651_MONOMER or MetaCyc_GHWJ_2195_MONOMER | -
MNXR9198_i | a 23S rRNA pseudouridine2604 <=> a uridine2604 in 23S rRNA | intracellular | 5.4.99.21 | MetaCyc_GHWJ_1651_MONOMER or MetaCyc_GHWJ_2195_MONOMER | -
MNXR24139_i | an AP(apurinic or apyrimidinic) site created by glycosylic bond cleavage <=> a damaged DNA (purine or pyrimidine) | intracellular | 3.2.2.23 | MetaCyc_GHWJ_709_MONOMER | -
MNXR21744_i | a 23S rRNA pseudouridine1911/1915/1917 <=> a 23S rRNA uridine1911/1915/1917 | intracellular | 5.4.99.23 | MetaCyc_GHWJ_1352_MONOMER or MetaCyc_GHWJ_1651_MONOMER or MetaCyc_GHWJ_2195_MONOMER | -
MNXR56429_i | H(+) + serine zwitterion + phosphate <=> H(+) + O-phosphonatooxyserine(2-) + H2O | intracellular | 3.1.3.3 | MetaCyc_GHWJ_1936_MONOMER | -
MNXR62606_i | H2O + Asn-tRNA(Asn) <=> 2 H(+) + L-asparagine zwitterion + tRNA(Asn) | intracellular | 3.1.1.29 | MetaCyc_GHWJ_698_MONOMER | -
MNXR61929_i | cyclobutadipyrimidine <=> DNA-Adjacent-Pyrimidines | intracellular | 4.1.99.3 | MetaCyc_GHWJ_613_MONOMER | -
MNXR36219_i | 2'-deoxynucleoside 5'-phosphate (0) + ADP <=> ATP + deoxyribonucleoside | intracellular | 2.7.1.145 | MetaCyc_GHWJ_620_MONOMER | -
MNXR20792_i | (S)-4,5-dihydroxypentane-2,3-dione <=> (2S,4S)-2-methyl-2,4-dihydroxydihydrofuran-3-one | intracellular | - | - | -
MNXR20794_i | H2O + (2S,4S)-2-methyl-2,4-dihydroxydihydrofuran-3-one <=> (2S,4S)-2-methyl-2,3,3,4-tetrahydroxytetrahydrofuran | intracellular | - | - | -
MNXR62919_i | H2O + phosphatidylglycerophosphate (1-octadecenoyl(9Z), 2-palmitoyl) <=> phosphate + 1-18:1-2-16:0-phosphatidylglycerol | intracellular | 3.1.3.27 | MetaCyc_GHWJ_594_MONOMER | -
MNXR62124_i | (S)-4,5-dihydroxypentane-2,3-dione <=> (2R,4S)-2-methyl-2,4-dihydroxydihydrofuran-3-one | intracellular | - | - | -
MNXR62125_i | H2O + (2R,4S)-2-methyl-2,4-dihydroxydihydrofuran-3-one <=> (2R,4S)-2-methyltetrahydrofuran-2,3,3,4-tetrol | intracellular | - | - | -
MNXR63890_i | N-acetyl-beta-D-glucosamine + 1,6-anhydro-N-acetyl-beta-muramate <=> N-acetyl-β-D-glucosamine(anhydrous)-N-acetylmuramate + H2O | intracellular | 3.2.1.52 | MetaCyc_GHWJ_1891_MONOMER | -
MNXR24228_i | GlcNAc-1,6-anhMurNAc-L-Ala-γ-D-Glu-DAP-D-Ala + H2O <=> N-acetyl-β-D-glucosamine(anhydrous)-N-acetylmuramate + L-alanyl-gamma-D-glutamyl-meso-diaminopimelate-D-alanine | intracellular | 3.5.1.28 | MetaCyc_GHWJ_225_MONOMER or MetaCyc_GHWJ_2768_MONOMER or MetaCyc_GHWJ_1413_MONOMER | -
MNXR62415_i | H2O + an N-acetyl-D-galactosalaminyl-[glycoprotein] <=> Polysaccharide + N-acetyl-beta-D-galactosamine | intracellular | 3.2.1.52 | MetaCyc_GHWJ_1891_MONOMER | -
MNXR62645_i | H2O + beta-D-GlcpNAc-(1->4)-beta-D-GlcpNAc-(1->4)-beta-D-GlcpNAc <=> N-acetyl-D-glucosamine + N,N'-diacetylchitobiose | intracellular | 3.2.1.52 | MetaCyc_GHWJ_1891_MONOMER | -
MNXR49336_i | peptidylproline (ω = 180) <=> peptidylproline (ω = 0) | intracellular | 5.2.1.8 | MetaCyc_GHWJ_859_MONOMER or MetaCyc_GHWJ_1003_MONOMER or MetaCyc_GHWJ_1449_MONOMER or MetaCyc_GHWJ_1927_MONOMER or MetaCyc_GHWJ_1937_MONOMER or MetaCyc_GHWJ_2207_MONOMER or MetaCyc_GHWJ_396_MONOMER or MetaCyc_GHWJ_515_MONOMER or MetaCyc_GHWJ_516_MONOMER | -
MNXR24216_i | 3-methyladenine + a DNA containing a purinic site <=> a DNA with alkylated adenine + H2O | intracellular | 3.2.2.20 | MetaCyc_GHWJ_510_MONOMER | -
MNXR22398_i | 2,3-diketogulonate <=> 2-carboxy-L-xylonolactone | intracellular | - | - | -
MNXR22399_i | H2O + 2-carboxy-L-xylonolactone <=> H(+) + 2-carboxy-L-threo-pentonate | intracellular | - | - | -
MNXR22400_i | cyclic- 3,4-O-oxalyl-L-threonate <=> cyclic-2,3-O-oxalyl-L-threonate | intracellular | - | - | -
RXN-14026 | CMP + H2O <=> cytidine + phosphate | intracellular | - | - | -
MNXR49662_i | cellodextrin <=> cellulose + H2O | intracellular | 3.2.1.4 | MetaCyc_GHWJ_6_MONOMER or MetaCyc_GHWJ_844_MONOMER or MetaCyc_GHWJ_988_MONOMER or MetaCyc_GHWJ_1401_MONOMER or MetaCyc_GHWJ_2063_MONOMER | -
MNXR61732_i | H2O + a glycopeptide-D-mannosyl-N4-(N-acetyl-D-glucosaminyl)2-asparagine <=> a glycopeptide-D-mannosyl-N4-N-acetyl-D-glucosamine + N-acetyl-D-glucosamine-asparagine | intracellular | 3.2.1.96 | MetaCyc_GHWJ_2009_MONOMER | -
MNXR24138_i | a DNA containing a apyrimidinic site <=> a damaged DNA pyrimidine | intracellular | 4.2.99.18 | MetaCyc_GHWJ_2543_MONOMER | -
MNXR20028_i | a 3'-terminal unsaturated sugar + a 5'-phosphopolynucleotide <=> a DNA containing abasic site | intracellular | 4.2.99.18 | MetaCyc_GHWJ_874_MONOMER or MetaCyc_GHWJ_1018_MONOMER or MetaCyc_GHWJ_2543_MONOMER | -
beta-Lactamhydrolase | beta-lactam + H2O <=> a substituted β-amino acid | intracellular | 3.5.2.6 | MetaCyc_GHWJ_2536_MONOMER | -
MNXR49853_i | H2O + peptidoglycan D-alanyl-DAP crosslink <=> peptidoglycan tetrapeptide, glycan chain 1 + peptidoglycan tetrapeptide, glycan chain 2 | intracellular | 3.4.-.- | MetaCyc_GHWJ_238_MONOMER | -
D-arabinose-5-phosphate aldose-ketose-isomerase | D-arabinose 5-phosphate <=> D-ribulose 5-phosphate(2-) | intracellular | 5.3.1.13 | MetaCyc_GHWJ_149_MONOMER | -
MNXR62102_i | ATP + cob(I)yrinate a,c-diamide <=> adenosylcob(III)yrinate a,c-diamide + triphosphate(4-) | intracellular | 2.5.1.17 | MetaCyc_GHWJ_645_MONOMER or MetaCyc_GHWJ_131_MONOMER | -
MNXR19655_i | DNA combined with exogenous DNA to form a recombinational junction <=> resolution of recombinational junction formation of two intact strands | intracellular | 3.1.22.4 | MetaCyc_GHWJ_2413_MONOMER or MetaCyc_GHWJ_2403_MONOMER | -
MNXR11325_i | H(+) + GMP(3-) + adenosylcobalamin 5'-phosphate <=> adenosylcobinamide-GDP + alpha-ribazole 5'-phosphate(2-) | intracellular | 2.7.8.26 | MetaCyc_GHWJ_109_MONOMER | -
MNXR26369_i | H(+) + UDP-N-acetylmuramoyl-L-alanyl-gamma-D-glutamyl-L-lysyl-D-alanyl-D-alanine(3-) + ADP + phosphate <=> ATP + D-alanyl-D-alanine + UDP-N-acetylmuramoyl-L-alanyl-D-gamma-glutamyl-L-lysine(3-) | intracellular | 6.3.2.10 | MetaCyc_GHWJ_2330_MONOMER | -
MNXR63859_i | double-stranded DNA <=> a 5'-phosphooligonucleotide | intracellular | 3.1.11.5 | MetaCyc_GHWJ_1792_MONOMER or MetaCyc_GHWJ_1793_MONOMER | -
MNXR20037_i | a cis-Δ3-decenoyl-[acp] <=> a trans-Δ2-decenoyl-[acp] | intracellular | 5.3.3.14 | - | -
Adenosine 3',5'-bisphosphate 3'-phosphohydrolase | H2O + adenosine 3',5'-bisphosphate <=> AMP + phosphate | intracellular | 3.1.3.7 | MetaCyc_GHWJ_1438_MONOMER | -
MNXR48354_i | a tRNA pseudouridine38-40 <=> a tRNA uridine38-40 | intracellular | 5.4.99.12 | MetaCyc_GHWJ_1741_MONOMER | -
ATP:1,6-anhydro-N-acetylmuramate 6-phosphotransferase | H2O + 1,6-anhydro-N-acetyl-beta-muramate + ATP <=> H(+) + N-acetyl-beta-muramate 6-phosphate + ADP | intracellular | 2.7.1.170 | MetaCyc_GHWJ_63_MONOMER | -
MNXR19297_i | H(+) + an oxidized factor F420 + 5,10-methylenetetrahydromethanopterin(3-) <=> a reduced cofactor F420 + 5,10-(methanylylidene)tetrahydromethanopterin(2-) | intracellular | 1.5.99.9 | MetaCyc_GHWJ_1701_MONOMER | -
MNXR61838_i | ATP + double-stranded DNA <=> a negatively supercoiled DNA + ADP + phosphate | intracellular | 5.99.1.3 | MetaCyc_GHWJ_3_MONOMER or MetaCyc_GHWJ_1729_MONOMER | -
MNXR20040_i | a negatively supercoiled DNA <=> a relaxed DNA | intracellular | 5.99.1.2 | MetaCyc_GHWJ_578_MONOMER or MetaCyc_GHWJ_239_MONOMER | -
MNXR20312_i | a protein with oxidized disulfide bonds <=> a protein with reduced sulfide groups | intracellular | - | MetaCyc_GHWJ_2736_MONOMER | -
MNXR49244_i | pyruvate + an electron-transfer-related quinol <=> an electron-transfer-related quinone + (R)-lactate | intracellular | 1.1.5.- | - | -
MNXR55552_i | H(+) + guanosine 3',5'-bis(diphosphate) + AMP <=> ATP + GDP(2-) | intracellular | 2.7.6.5 | MetaCyc_GHWJ_51_MONOMER or MetaCyc_GHWJ_1327_MONOMER | -
MNXR63988_i | H2O + dGDP + an oxidized NrdH glutaredoxin-like protein <=> GDP(2-) + a reduced NrdH glutaredoxin-like protein | intracellular | 1.17.4.- | - | -
MNXR63987_i | H2O + dADP + an oxidized NrdH glutaredoxin-like protein <=> ADP + a reduced NrdH glutaredoxin-like protein | intracellular | 1.17.4.- | - | -
MNXR62119_i | CDP + an oxidized NrdH glutaredoxin-like protein <=> H2O + dCDP + a reduced NrdH glutaredoxin-like protein | intracellular | 1.17.4.- | - | -
MNXR63986_i | UDP + a reduced NrdH glutaredoxin-like protein <=> H2O + dUDP + an oxidized NrdH glutaredoxin-like protein | intracellular | 1.17.4.- | - | -
RXN-14063 | adenosylcobinamide + GTP <=> adenosylcobinamide phosphate(1-) + GDP(2-) + H(+) | intracellular | - | - | -
MNXR61609_i | H(+) + a purine diphosphate + adenosylcobinamide phosphate(1-) <=> a purine triphosphate + adenosylcobinamide | intracellular | 2.7.1.156 | MetaCyc_GHWJ_124_MONOMER | -
MNXR61842_i | H(+) + adenosylcobinamide + ADP + phosphate <=> 1-amino-propan-2-ol + ATP + adenosylcobyrate | intracellular | 6.3.1.10 | MetaCyc_GHWJ_112_MONOMER or MetaCyc_GHWJ_2491_MONOMER | -
BIOMASS_REACTION | glycine + L-tyrosine zwitterion + L-aspartate(1-) + L-lysinium(1+) + L-threonine zwitterion + L-isoleucine zwitterion + L-leucine zwitterion + L-valine zwitterion + L-argininium(1+) + L-asparagine zwitterion + glutamate(1-) + L-glutamine zwitterion + L-proline + L-histidine zwitterion + L-alanine zwitterion + L-serine + L-cysteine zwitterion + L-methionine zwitterion + L-phenylalanine + L-tryptophan zwitterion + AMP + GMP(3-) + CMP + UMP(2-) + dAMP + dGMP(2-) + dCMP(2-) + dTMP + glycogen + ATP => ADP + phosphate + biomass | biomass | - | - | -
MNXR20651_i | ATP + long chain polyphosphate <=> long chain polyphosphate + ADP | intracellular | 2.7.4.1 | MetaCyc_GHWJ_144_MONOMER | -
MNXR20341_i | H2O + long chain polyphosphate <=> long chain polyphosphate + phosphate | intracellular | 3.6.1.11 | MetaCyc_GHWJ_143_MONOMER | -
MNXR19827_i | polypeptide <=> 2 polypeptide | intracellular | 3.4.11.-, 3.4.11.2, 3.4.21.- | MetaCyc_GHWJ_1267_MONOMER | -